Cardiolipin Biosynthesis CL(18:1(11Z)/20:4(5Z,8Z,11Z,14Z)/22:5(7Z,10Z,13Z,16Z,19Z)/22:5(4Z,7Z,10Z,13Z,16Z)) (SMP0028751, PW029628)

Organism: Homo sapiens
Category: Metabolic

Reactions and transport:
1. NADH + Dihydroxyacetone phosphate + Hydrogen Ion => NAD + Glycerol 3-phosphate; catalyst: Glycerol-3-phosphate dehydrogenase [NAD(+)], cytoplasmic (GPD1)
2. Glycerol 3-phosphate + cis-Vaccenoyl-CoA => Coenzyme A + LPA(18:1(11Z)/0:0); catalyst: Glycerol-3-phosphate acyltransferase 1, mitochondrial (GPAM)
3. Arachidonyl-CoA + LPA(18:1(11Z)/0:0) => Coenzyme A + PA(18:1(11Z)/20:4(5Z,8Z,11Z,14Z)); catalyst: 1-acyl-sn-glycerol-3-phosphate acyltransferase epsilon (AGPAT5)
4. Cytidine triphosphate + PA(18:1(11Z)/20:4(5Z,8Z,11Z,14Z)) => CDP-DG(18:1(11Z)/20:4(5Z,8Z,11Z,14Z)) + Pyrophosphate; catalyst: Phosphatidate cytidylyltransferase 2 (CDS2); EC 2.7.7.41
5. CDP-DG(18:1(11Z)/20:4(5Z,8Z,11Z,14Z)) + Glycerol 3-phosphate => Cytidine monophosphate + PGP(18:1(11Z)/20:4(5Z,8Z,11Z,14Z)); catalyst: CDP-diacylglycerol--glycerol-3-phosphate 3-phosphatidyltransferase, mitochondrial (PGS1); EC 2.7.8.5
6. Water + PGP(18:1(11Z)/20:4(5Z,8Z,11Z,14Z)) => PG(18:1(11Z)/20:4(5Z,8Z,11Z,14Z)) + Phosphate; catalyst: Phosphatidylglycerophosphatase and protein-tyrosine phosphatase 1 (PTPMT1)
7. PG(18:1(11Z)/20:4(5Z,8Z,11Z,14Z)) + CDP-DG(22:5(7Z,10Z,13Z,16Z,19Z)/22:5(4Z,7Z,10Z,13Z,16Z)) => Cytidine monophosphate + CL(18:1(11Z)/20:4(5Z,8Z,11Z,14Z)/22:5(7Z,10Z,13Z,16Z,19Z)/22:5(4Z,7Z,10Z,13Z,16Z)); catalyst: Cardiolipin synthase (CRLS1)

Linked pathways:
Glycolysis via Dihydroxyacetone phosphate

Proteins:
Phosphatidate cytidylyltransferase 2 (CDS2, O95674); Cardiolipin synthase (CRLS1, Q9UJA2); CDP-diacylglycerol--glycerol-3-phosphate 3-phosphatidyltransferase, mitochondrial (PGS1, Q32NB8); Glycerol-3-phosphate acyltransferase 1, mitochondrial (GPAM, Q9HCL2); Glycerol-3-phosphate dehydrogenase [NAD(+)], cytoplasmic (GPD1, P21695); Phosphatidylglycerophosphatase and protein-tyrosine phosphatase 1 (PTPMT1, Q8WUK0); 1-acyl-sn-glycerol-3-phosphate acyltransferase epsilon (AGPAT5, Q9NUQ2)

Metabolites:
Arachidonyl-CoA; CDP-DG(18:1(11Z)/20:4(5Z,8Z,11Z,14Z)); CDP-DG(22:5(7Z,10Z,13Z,16Z,19Z)/22:5(4Z,7Z,10Z,13Z,16Z)); CL(18:1(11Z)/20:4(5Z,8Z,11Z,14Z)/22:5(7Z,10Z,13Z,16Z,19Z)/22:5(4Z,7Z,10Z,13Z,16Z)); Coenzyme A; Cytidine monophosphate; Cytidine triphosphate; Dihydroxyacetone phosphate; Glycerol 3-phosphate; Hydrogen Ion; LPA(18:1(11Z)/0:0); NAD; NADH; PA(18:1(11Z)/20:4(5Z,8Z,11Z,14Z)); PG(18:1(11Z)/20:4(5Z,8Z,11Z,14Z)); PGP(18:1(11Z)/20:4(5Z,8Z,11Z,14Z)); Phosphate; Pyrophosphate; Water; cis-Vaccenoyl-CoA

Summary:
Cardiolipin (CL) is an important component of the inner mitochondrial membrane where it constitutes about 20% of the total lipid composition. It is essential for the optimal function of numerous enzymes that are involved in mitochondrial energy metabolism. (Wikipedia) Cardiolipin biosynthesis occurs mainly in the mitochondria, but there also exists an alternative synthesis route for CDP-diacylglycerol that takes place in the endoplasmic reticulum. This second route may supplement this pathway. All membrane-localized enzymes are coloured dark green in the image. First, dihydroxyacetone phosphate (or glycerone phosphate) from glycolysis is used by the cytosolic enzyme glycerol-3-phosphate dehydrogenase [NAD(+)] to synthesize sn-glycerol 3-phosphate. Second, the mitochondrial outer membrane enzyme glycerol-3-phosphate acyltransferase esterifies an acyl-group to the sn-1 position of sn-glycerol 3-phosphate to form 1-acyl-sn-glycerol 3-phosphate (lysophosphatidic acid or LPA). Third, the enzyme 1-acyl-sn-glycerol-3-phosphate acyltransferase converts LPA into phosphatidic acid (PA or 1,2-diacyl-sn-glycerol 3-phosphate) by esterifying an acyl-group to the sn-2 position of the glycerol backbone. PA is then transferred to the inner mitochondrial membrane to continue cardiolipin synthesis. Fourth, magnesium-dependent phosphatidate cytidylyltransferase catalyzes the conversion of PA into CDP-diacylglycerol. Fifth, CDP-diacylglycerol--glycerol-3-phosphate 3-phosphatidyltransferase synthesizes phosphatidylglycerophosphate (PGP). Sixth, phosphatidylglycerophosphatase and protein-tyrosine phosphatase dephosphorylates PGP to form phosphatidylglycerol (PG). Last, cardiolipin synthase catalyzes the synthesis of cardiolipin by transferring a phosphatidyl group from a second CDP-diacylglycerol to PG. It requires a divalent metal cation cofactor.

References:
PMID 16678169, PMID 21173190, PMID 22409430, PMID 18238778, PMID 16460752, PMID 24549054, PMID 7772607, PMID 14702039, PMID 17974005